# Biosynthesis of amino acids - Methanosarcina sp. WH1
KEGG pathway mef01230
Organism: Methanosarcina sp. WH1 (Prokaryotes > Archaea > Methanobacteriota > Methanosarcina)
Genes are placed on KEGG's reference pathway by orthology. The organism may not use every step.
Class: Pathway map

This map presents a modular architecture of the biosynthesis pathways of twenty amino acids, which may be viewed as consisting of the core part and its extensions. The core part is the KEGG module for conversion of three-carbon compounds from glyceraldehyde-3P to pyruvate, together with the pathways around serine and glycine. This KEGG module is the most conserved one in the KEGG MODULE database and is found in almost all the completely sequenced genomes. The extensions are the pathways containing the reaction modules RM001, RM033, RM032, and RM002 for biosynthesis of branched-chain amino acids (left) and basic amino acids (bottom), and the pathways for biosynthesis of histidine and aromatic amino acids (top right). It is interesting to note that the so-called essential amino acids that cannot be synthesized in human and other organisms generally appear in these extensions. Furthermore, the bottom extension of basic amino acids appears to be most divergent containing multiple pathways for lysine biosynthesis and multiple gene sets for arginine biosynthesis.

[Valine/isoleucine biosynthesis, pyruvate => valine / 2-oxobutanoate => isoleucine (module M00019, complete in this genome)]
1) Pyruvate => (S)-2-Acetolactate. (S)-2-Acetolactate + CO2 <=> 2 Pyruvate (R00226, EC 2.2.1.6). Catalysed by acetolactate synthase I/II/III large subunit: MSWH1_0809, MSWH1_2287; acetolactate synthase I/III small subunit: MSWH1_0810.
2) (S)-2-Acetolactate <=> 3-Hydroxy-3-methyl-2-oxobutanoic acid (R05071, EC 1.1.1.86). Catalysed by ketol-acid reductoisomerase: MSWH1_0811.
3) 3-Hydroxy-3-methyl-2-oxobutanoic acid => (R)-2,3-Dihydroxy-3-methylbutanoate. (R)-2,3-Dihydroxy-3-methylbutanoate + NADP+ <=> 3-Hydroxy-3-methyl-2-oxobutanoic acid + NADPH + H+ (R04440, EC 1.1.1.86). Catalysed by ketol-acid reductoisomerase: MSWH1_0811.
Alternative to steps 2-3: (S)-2-Acetolactate => (R)-2,3-Dihydroxy-3-methylbutanoate. (R)-2,3-Dihydroxy-3-methylbutanoate + NADP+ <=> (S)-2-Acetolactate + NADPH + H+ (R04439, EC 1.1.1.86). Catalysed by ketol-acid reductoisomerase: MSWH1_0811.
4) (R)-2,3-Dihydroxy-3-methylbutanoate => 3-Methyl-2-oxobutanoic acid. (R)-2,3-Dihydroxy-3-methylbutanoate <=> 3-Methyl-2-oxobutanoic acid + H2O (R04441, EC 4.2.1.9). Catalysed by dihydroxy-acid dehydratase: MSWH1_1165.
5) 3-Methyl-2-oxobutanoic acid <=> L-Valine. L-Valine + 2-Oxoglutarate <=> 3-Methyl-2-oxobutanoic acid + L-Glutamate (R01214, EC 2.6.1.42). Catalysed by branched-chain amino acid aminotransferase: MSWH1_2944.
6) New starting compound: 2-Oxobutanoate => (S)-2-Aceto-2-hydroxybutanoate. Pyruvate + 2-Oxobutanoate <=> (S)-2-Aceto-2-hydroxybutanoate + CO2 (R08648, EC 2.2.1.6). Catalysed by acetolactate synthase I/II/III large subunit: MSWH1_0809, MSWH1_2287; acetolactate synthase I/III small subunit: MSWH1_0810.
7) (S)-2-Aceto-2-hydroxybutanoate <=> (R)-3-Hydroxy-3-methyl-2-oxopentanoate (R05069, EC 1.1.1.86). Catalysed by ketol-acid reductoisomerase: MSWH1_0811.
8) (R)-3-Hydroxy-3-methyl-2-oxopentanoate => (R)-2,3-Dihydroxy-3-methylpentanoate. (R)-2,3-Dihydroxy-3-methylpentanoate + NADP+ <=> (R)-3-Hydroxy-3-methyl-2-oxopentanoate + NADPH + H+ (R05068, EC 1.1.1.86). Catalysed by ketol-acid reductoisomerase: MSWH1_0811.
9) (R)-2,3-Dihydroxy-3-methylpentanoate => (S)-3-Methyl-2-oxopentanoic acid. (R)-2,3-Dihydroxy-3-methylpentanoate <=> (S)-3-Methyl-2-oxopentanoic acid + H2O (R05070, EC 4.2.1.9). Catalysed by dihydroxy-acid dehydratase: MSWH1_1165.
10) (S)-3-Methyl-2-oxopentanoic acid <=> L-Isoleucine. L-Isoleucine + 2-Oxoglutarate <=> (S)-3-Methyl-2-oxopentanoic acid + L-Glutamate (R02199, EC 2.6.1.42). Catalysed by branched-chain amino acid aminotransferase: MSWH1_2944.

[Glycolysis, core module involving three-carbon compounds (module M00002, complete in this genome)]
1) Glycerone phosphate <=> D-Glyceraldehyde 3-phosphate. D-Glyceraldehyde 3-phosphate <=> Glycerone phosphate (R01015, EC 5.3.1.1). Catalysed by triosephosphate isomerase (TIM): MSWH1_0037.
2) D-Glyceraldehyde 3-phosphate <=> 3-Phospho-D-glyceroyl phosphate. D-Glyceraldehyde 3-phosphate + Orthophosphate + NAD+ <=> 3-Phospho-D-glyceroyl phosphate + NADH + H+ (R01061, EC 1.2.1.59). Catalysed by glyceraldehyde-3-phosphate dehydrogenase (NAD(P)+) (phosphorylating): MSWH1_1524. Alternatively: D-Glyceraldehyde 3-phosphate + Orthophosphate + NADP+ <=> 3-Phospho-D-glyceroyl phosphate + NADPH + H+ (R01063, EC 1.2.1.59). Catalysed by glyceraldehyde-3-phosphate dehydrogenase (NAD(P)+) (phosphorylating): MSWH1_1524.
3) 3-Phospho-D-glyceroyl phosphate <=> 3-Phospho-D-glycerate. ATP + 3-Phospho-D-glycerate <=> ADP + 3-Phospho-D-glyceroyl phosphate (R01512, EC 2.7.2.3). Catalysed by phosphoglycerate kinase: MSWH1_2344.
4) 3-Phospho-D-glycerate <=> 2-Phospho-D-glycerate. 2-Phospho-D-glycerate <=> 3-Phospho-D-glycerate (R01518, EC 5.4.2.11, 5.4.2.12). Catalysed by 2,3-bisphosphoglycerate-dependent phosphoglycerate mutase: MSWH1_2101; 2,3-bisphosphoglycerate-independent phosphoglycerate mutase: MSWH1_0383; 2,3-bisphosphoglycerate-independent phosphoglycerate mutase: MSWH1_3089.
5) 2-Phospho-D-glycerate <=> Phosphoenolpyruvate. 2-Phospho-D-glycerate <=> Phosphoenolpyruvate + H2O (R00658, EC 4.2.1.11). Catalysed by enolase 1/2/3: MSWH1_1151.
6) Phosphoenolpyruvate => Pyruvate. ATP + Pyruvate <=> ADP + Phosphoenolpyruvate (R00200, EC 2.7.1.40). Catalysed by pyruvate kinase: MSWH1_0769.

[Tryptophan biosynthesis, chorismate => tryptophan (module M00023, complete in this genome)]
1) Chorismate => Anthranilate. Chorismate + Ammonia <=> Anthranilate + Pyruvate + H2O (R00985, EC 4.1.3.27). Catalysed by anthranilate synthase component I: MSWH1_1453; anthranilate synthase component II: MSWH1_1452. Alternatively: Chorismate + L-Glutamine <=> Anthranilate + Pyruvate + L-Glutamate (R00986, EC 4.1.3.27). Catalysed by anthranilate synthase component I: MSWH1_1453; anthranilate synthase component II: MSWH1_1452.
2) Anthranilate => N-(5-Phospho-D-ribosyl)anthranilate. N-(5-Phospho-D-ribosyl)anthranilate + Diphosphate <=> Anthranilate + 5-Phospho-alpha-D-ribose 1-diphosphate (R01073, EC 2.4.2.18). Catalysed by anthranilate phosphoribosyltransferase: MSWH1_1455.
3) N-(5-Phospho-D-ribosyl)anthranilate <=> 1-(2-Carboxyphenylamino)-1-deoxy-D-ribulose 5-phosphate (R03509, EC 5.3.1.24). Catalysed by phosphoribosylanthranilate isomerase: MSWH1_1454.
4) 1-(2-Carboxyphenylamino)-1-deoxy-D-ribulose 5-phosphate => Indoleglycerol phosphate. 1-(2-Carboxyphenylamino)-1-deoxy-D-ribulose 5-phosphate <=> Indoleglycerol phosphate + CO2 + H2O (R03508, EC 4.1.1.48). Catalysed by indole-3-glycerol phosphate synthase: MSWH1_1458.
5) Indoleglycerol phosphate => L-Tryptophan. L-Serine + Indoleglycerol phosphate <=> L-Tryptophan + D-Glyceraldehyde 3-phosphate + H2O (R02722, EC 4.2.1.20). Catalysed by tryptophan synthase alpha chain: MSWH1_1456; tryptophan synthase beta chain: MSWH1_1457; tryptophan synthase beta chain: MSWH1_0617.

[Ornithine biosynthesis, glutamate => ornithine (module M00028, complete in this genome)]
1) L-Glutamate => N-Acetyl-L-glutamate. Acetyl-CoA + L-Glutamate <=> CoA + N-Acetyl-L-glutamate (R00259, EC 2.3.1.1). Catalysed by amino-acid N-acetyltransferase: MSWH1_0166, MSWH1_2931; glutamate N-acetyltransferase / amino-acid N-acetyltransferase: MSWH1_2359.
2) N-Acetyl-L-glutamate => N-Acetyl-L-glutamate 5-phosphate. ATP + N-Acetyl-L-glutamate <=> ADP + N-Acetyl-L-glutamate 5-phosphate (R02649, EC 2.7.2.8). Catalysed by acetylglutamate kinase: MSWH1_0123.
3) N-Acetyl-L-glutamate 5-phosphate => N-Acetyl-L-glutamate 5-semialdehyde. N-Acetyl-L-glutamate 5-semialdehyde + Orthophosphate + NADP+ <=> N-Acetyl-L-glutamate 5-phosphate + NADPH + H+ (R03443, EC 1.2.1.38). Catalysed by N-acetyl-gamma-glutamyl-phosphate reductase: MSWH1_2357.
4) N-Acetyl-L-glutamate 5-semialdehyde => N-Acetylornithine. N-Acetylornithine + 2-Oxoglutarate <=> N-Acetyl-L-glutamate 5-semialdehyde + L-Glutamate (R02283, EC 2.6.1.11). Catalysed by acetylornithine/N-succinyldiaminopimelate aminotransferase: MSWH1_3103.
5) N-Acetylornithine => L-Ornithine. N-Acetylornithine + L-Glutamate <=> L-Ornithine + N-Acetyl-L-glutamate (R02282, EC 2.3.1.35). Catalysed by glutamate N-acetyltransferase / amino-acid N-acetyltransferase: MSWH1_2359.

[Isoleucine biosynthesis, pyruvate => 2-oxobutanoate (module M00535, complete in this genome)]
1) Pyruvate => (R)-2-Methylmalate. Acetyl-CoA + Pyruvate + H2O <=> (R)-2-Methylmalate + CoA (R07399, EC 2.3.3.21). Catalysed by (R)-citramalate synthase: MSWH1_0808.
2) (R)-2-Methylmalate => 2-Methylmaleate. (R)-2-Methylmalate <=> 2-Methylmaleate + H2O (R03896, EC 4.2.1.35). Catalysed by 3-isopropylmalate/(R)-2-methylmalate dehydratase large subunit: MSWH1_2153; 3-isopropylmalate/(R)-2-methylmalate dehydratase small subunit: MSWH1_0139.
3) 2-Methylmaleate => D-erythro-3-Methylmalate. 2-Methylmaleate + H2O <=> D-erythro-3-Methylmalate (R03898, EC 4.2.1.35). Catalysed by 3-isopropylmalate/(R)-2-methylmalate dehydratase large subunit: MSWH1_2153; 3-isopropylmalate/(R)-2-methylmalate dehydratase small subunit: MSWH1_0139.
4) D-erythro-3-Methylmalate => 2-Oxobutanoate. 2-Oxobutanoate + CO2 + NADH + H+ <=> D-erythro-3-Methylmalate + NAD+ (R00994, EC 1.1.1.85). Catalysed by 3-isopropylmalate dehydrogenase: MSWH1_0138.

[Serine biosynthesis, glycerate-3P => serine (module M00020, complete in this genome)]
1) 3-Phospho-D-glycerate <=> 3-Phosphonooxypyruvate. 3-Phospho-D-glycerate + NAD+ <=> 3-Phosphonooxypyruvate + NADH + H+ (R01513, EC 1.1.1.95). Catalysed by D-3-phosphoglycerate dehydrogenase / 2-oxoglutarate reductase: MSWH1_2725.
2) 3-Phosphonooxypyruvate <=> O-Phospho-L-serine. O-Phospho-L-serine + 2-Oxoglutarate <=> 3-Phosphonooxypyruvate + L-Glutamate (R04173, EC 2.6.1.52). Catalysed by phosphoserine aminotransferase: MSWH1_1586.
3) O-Phospho-L-serine => L-Serine. O-Phospho-L-serine + H2O <=> L-Serine + Orthophosphate (R00582, EC 3.1.3.3). Catalysed by phosphoserine phosphatase: MSWH1_0495.

[Citrate cycle, first carbon oxidation, oxaloacetate => 2-oxoglutarate (module M00010, complete in this genome)]
1) Oxaloacetate + Acetyl-CoA => Citrate. Citrate + CoA <=> Acetyl-CoA + H2O + Oxaloacetate (R00351, EC 2.3.3.1, 2.3.3.3). Catalysed by citrate synthase: MSWH1_0174; citrate (Re)-synthase: MSWH1_2897.
2) Citrate => Isocitrate. Citrate <=> cis-Aconitate + H2O (R01325, EC 4.2.1.3). Catalysed by aconitate hydratase: MSWH1_0175. Then: Isocitrate <=> cis-Aconitate + H2O (R01900, EC 4.2.1.3). Catalysed by aconitate hydratase: MSWH1_0175. Alternatively: Citrate <=> Isocitrate (R01324, EC 4.2.1.3). Catalysed by aconitate hydratase: MSWH1_0175.
3) Isocitrate => 2-Oxoglutarate. Isocitrate + NAD+ <=> 2-Oxoglutarate + CO2 + NADH + H+ (R00709, EC 1.1.1.41). Catalysed by isocitrate dehydrogenase (NAD+): MSWH1_2898.

[Proline biosynthesis, glutamate => proline (module M00015, complete in this genome)]
1) L-Glutamate => L-Glutamyl 5-phosphate. ATP + L-Glutamate <=> ADP + L-Glutamyl 5-phosphate (R00239, EC 2.7.2.11). Catalysed by glutamate 5-kinase: MSWH1_0564.
2) L-Glutamyl 5-phosphate => L-Glutamate 5-semialdehyde. L-Glutamate 5-semialdehyde + Orthophosphate + NADP+ <=> L-Glutamyl 5-phosphate + NADPH + H+ (R03313, EC 1.2.1.41). Catalysed by glutamate-5-semialdehyde dehydrogenase: MSWH1_0563.
3) L-Glutamate 5-semialdehyde => (S)-1-Pyrroline-5-carboxylate. L-Glutamate 5-semialdehyde <=> (S)-1-Pyrroline-5-carboxylate + H2O (R03314). Non-enzymatic.
4) (S)-1-Pyrroline-5-carboxylate => L-Proline. L-Proline + NADP+ <=> (S)-1-Pyrroline-5-carboxylate + NADPH + H+ (R01251, EC 1.5.1.2). Catalysed by pyrroline-5-carboxylate reductase: MSWH1_0565.

[Pentose phosphate pathway, archaea, fructose-6P => ribose-5P (module M00580, complete in this genome)]
1) D-Fructose 6-phosphate <=> D-arabino-Hex-3-ulose 6-phosphate. D-arabino-Hex-3-ulose 6-phosphate <=> D-Fructose 6-phosphate (R05339, EC 5.3.1.27). Catalysed by 6-phospho-3-hexuloisomerase: MSWH1_2160; 3-hexulose-6-phosphate synthase / 6-phospho-3-hexuloisomerase: MSWH1_3047.
2) D-arabino-Hex-3-ulose 6-phosphate <=> D-Ribulose 5-phosphate. D-Ribulose 5-phosphate + Formaldehyde <=> D-arabino-Hex-3-ulose 6-phosphate (R05338, EC 4.1.2.43). Catalysed by bifunctional enzyme Fae/Hps: MSWH1_0036; 3-hexulose-6-phosphate synthase / 6-phospho-3-hexuloisomerase: MSWH1_3047.
3) D-Ribulose 5-phosphate <=> D-Ribose 5-phosphate. D-Ribose 5-phosphate <=> D-Ribulose 5-phosphate (R01056, EC 5.3.1.6). Catalysed by ribose 5-phosphate isomerase A: MSWH1_2012.

[Arginine biosynthesis, ornithine => arginine (module M00844, complete in this genome)]
1) Carbamoyl phosphate + L-Ornithine => L-Citrulline. Carbamoyl phosphate + L-Ornithine <=> Orthophosphate + L-Citrulline (R01398, EC 2.1.3.3). Catalysed by ornithine carbamoyltransferase: MSWH1_1027.
2) L-Citrulline + L-Aspartate => N-(L-Arginino)succinate. ATP + L-Citrulline + L-Aspartate <=> AMP + Diphosphate + N-(L-Arginino)succinate (R01954, EC 6.3.4.5). Catalysed by argininosuccinate synthase: MSWH1_1739.
3) N-(L-Arginino)succinate => L-Arginine + Fumarate. N-(L-Arginino)succinate <=> Fumarate + L-Arginine (R01086, EC 4.3.2.1). Catalysed by argininosuccinate lyase: MSWH1_2260.

[Lysine biosynthesis, DAP aminotransferase pathway, aspartate => lysine (module M00527, partly present)]
1) L-Aspartate => 4-Phospho-L-aspartate. ATP + L-Aspartate <=> ADP + 4-Phospho-L-aspartate (R00480, EC 2.7.2.4). Catalysed by aspartate kinase: MSWH1_3090.
2) 4-Phospho-L-aspartate => L-Aspartate 4-semialdehyde. L-Aspartate 4-semialdehyde + Orthophosphate + NADP+ <=> 4-Phospho-L-aspartate + NADPH + H+ (R02291, EC 1.2.1.11). Catalysed by aspartate-semialdehyde dehydrogenase: MSWH1_0287.
3) L-Aspartate 4-semialdehyde => (2S,4S)-4-Hydroxy-2,3,4,5-tetrahydrodipicolinate. L-Aspartate 4-semialdehyde + Pyruvate <=> (2S,4S)-4-Hydroxy-2,3,4,5-tetrahydrodipicolinate + H2O (R10147, EC 4.3.3.7). Catalysed by 4-hydroxy-tetrahydrodipicolinate synthase: MSWH1_3029.
4) (2S,4S)-4-Hydroxy-2,3,4,5-tetrahydrodipicolinate => 2,3,4,5-Tetrahydrodipicolinate. 2,3,4,5-Tetrahydrodipicolinate + NAD+ + H2O <=> (2S,4S)-4-Hydroxy-2,3,4,5-tetrahydrodipicolinate + NADH + H+ (R04198, EC 1.17.1.8). Catalysed by 4-hydroxy-tetrahydrodipicolinate reductase: MSWH1_3030. Alternatively: 2,3,4,5-Tetrahydrodipicolinate + NADP+ + H2O <=> (2S,4S)-4-Hydroxy-2,3,4,5-tetrahydrodipicolinate + NADPH + H+ (R04199, EC 1.17.1.8). Catalysed by 4-hydroxy-tetrahydrodipicolinate reductase: MSWH1_3030.
5) 2,3,4,5-Tetrahydrodipicolinate => LL-2,6-Diaminoheptanedioate. LL-2,6-Diaminoheptanedioate + 2-Oxoglutarate <=> 2,3,4,5-Tetrahydrodipicolinate + L-Glutamate + H2O (R07613, EC 2.6.1.83). Catalysed by LL-diaminopimelate aminotransferase: MSWH1_1968.
6) LL-2,6-Diaminoheptanedioate => meso-2,6-Diaminoheptanedioate. Reaction R02735. No gene is listed for this step.
7) meso-2,6-Diaminoheptanedioate => L-Lysine. meso-2,6-Diaminoheptanedioate <=> L-Lysine + CO2 (R00451, EC 4.1.1.20). Catalysed by diaminopimelate decarboxylase: MSWH1_2641.

[Histidine biosynthesis, PRPP => histidine (module M00026, partly present)]
1) 5-Phospho-alpha-D-ribose 1-diphosphate => 1-(5-Phospho-D-ribosyl)-ATP. 1-(5-Phospho-D-ribosyl)-ATP + Diphosphate <=> ATP + 5-Phospho-alpha-D-ribose 1-diphosphate (R01071, EC 2.4.2.17). Catalysed by ATP phosphoribosyltransferase: MSWH1_0153.
2) 1-(5-Phospho-D-ribosyl)-ATP => Phosphoribosyl-AMP. 1-(5-Phospho-D-ribosyl)-ATP + H2O <=> Phosphoribosyl-AMP + Diphosphate (R04035, EC 3.6.1.31). Catalysed by phosphoribosyl-ATP pyrophosphohydrolase: MSWH1_2154.
3) Phosphoribosyl-AMP => 5-(5-Phospho-D-ribosylaminoformimino)-1-(5-phosphoribosyl)-imidazole-4-carboxamide. Phosphoribosyl-AMP + H2O <=> 5-(5-Phospho-D-ribosylaminoformimino)-1-(5-phosphoribosyl)-imidazole-4-carboxamide (R04037, EC 3.5.4.19). Catalysed by phosphoribosyl-AMP cyclohydrolase: MSWH1_2526.
4) 5-(5-Phospho-D-ribosylaminoformimino)-1-(5-phosphoribosyl)-imidazole-4-carboxamide <=> N-(5'-Phospho-D-1'-ribulosylformimino)-5-amino-1-(5''-phospho-D-ribosyl)-4-imidazolecarboxamide (R04640, EC 5.3.1.16). Catalysed by phosphoribosylformimino-5-aminoimidazole carboxamide ribotide isomerase: MSWH1_0154, MSWH1_0489.
5) N-(5'-Phospho-D-1'-ribulosylformimino)-5-amino-1-(5''-phospho-D-ribosyl)-4-imidazolecarboxamide => D-erythro-1-(Imidazol-4-yl)glycerol 3-phosphate. N-(5'-Phospho-D-1'-ribulosylformimino)-5-amino-1-(5''-phospho-D-ribosyl)-4-imidazolecarboxamide + L-Glutamine <=> D-erythro-1-(Imidazol-4-yl)glycerol 3-phosphate + 1-(5'-Phosphoribosyl)-5-amino-4-imidazolecarboxamide + L-Glutamate (R04558, EC 4.3.2.10). Catalysed by imidazole glycerol-phosphate synthase subunit HisF: MSWH1_2664; imidazole glycerol-phosphate synthase subunit HisH: MSWH1_2521.
6) D-erythro-1-(Imidazol-4-yl)glycerol 3-phosphate => 3-(Imidazol-4-yl)-2-oxopropyl phosphate. D-erythro-1-(Imidazol-4-yl)glycerol 3-phosphate <=> 3-(Imidazol-4-yl)-2-oxopropyl phosphate + H2O (R03457, EC 4.2.1.19). Catalysed by imidazoleglycerol-phosphate dehydratase: MSWH1_0155.
7) 3-(Imidazol-4-yl)-2-oxopropyl phosphate => L-Histidinol phosphate. L-Histidinol phosphate + 2-Oxoglutarate <=> 3-(Imidazol-4-yl)-2-oxopropyl phosphate + L-Glutamate (R03243, EC 2.6.1.9). Catalysed by histidinol-phosphate aminotransferase: MSWH1_3104.
8) L-Histidinol phosphate => L-Histidinol. Reaction R03013. No gene is listed for this step.
9) L-Histidinol => L-Histidinal. L-Histidinol + NAD+ <=> L-Histidinal + NADH + H+ (R03012, EC 1.1.1.23). Catalysed by histidinol dehydrogenase: MSWH1_0620.
10) L-Histidinal => L-Histidine. L-Histidinal + H2O + NAD+ <=> L-Histidine + NADH + H+ (R01163, EC 1.1.1.23). Catalysed by histidinol dehydrogenase: MSWH1_0620.

[Methionine biosynthesis, aspartate => homoserine => methionine (module M00017, partly present)]
1) L-Aspartate => 4-Phospho-L-aspartate. Reaction R00480 (MSWH1_3090), as in step 1 of module M00527.
2) 4-Phospho-L-aspartate => L-Aspartate 4-semialdehyde. Reaction R02291 (MSWH1_0287), as in step 2 of module M00527.
3) L-Aspartate 4-semialdehyde => L-Homoserine. L-Homoserine + NAD+ <=> L-Aspartate 4-semialdehyde + NADH + H+ (R01773, EC 1.1.1.3). Catalysed by homoserine dehydrogenase: MSWH1_1447. Alternatively: L-Homoserine + NADP+ <=> L-Aspartate 4-semialdehyde + NADPH + H+ (R01775, EC 1.1.1.3). Catalysed by homoserine dehydrogenase: MSWH1_1447.
4) L-Homoserine => O-Succinyl-L-homoserine. Succinyl-CoA + L-Homoserine <=> CoA + O-Succinyl-L-homoserine (R01777, EC 2.3.1.46). Catalysed by homoserine O-acetyltransferase/O-succinyltransferase: MSWH1_1771.
5) O-Succinyl-L-homoserine => L-Cystathionine. Reaction R03260. No gene is listed for this step.
6) From the product of step 3: L-Homoserine => O-Phospho-L-homoserine. Reaction R01771. No gene is listed for this step.
7) O-Phospho-L-homoserine => L-Cystathionine. Reaction R13363. No gene is listed for this step.
8) L-Cystathionine => L-Homocysteine. Reaction R01286. No gene is listed for this step.
9) L-Homocysteine => L-Methionine. 5-Methyltetrahydropteroyltri-L-glutamate + L-Homocysteine <=> Tetrahydropteroyltri-L-glutamate + L-Methionine (R04405, EC 2.1.1.14). Catalysed by 5-methyltetrahydropteroyltriglutamate--homocysteine methyltransferase: MSWH1_1107, MSWH1_3159, MSWH1_3160.

[Shikimate pathway, phosphoenolpyruvate + erythrose-4P => chorismate (module M00022, partly present)]
1) Phosphoenolpyruvate + D-Erythrose 4-phosphate => 2-Dehydro-3-deoxy-D-arabino-heptonate 7-phosphate. Reaction R01826. No gene is listed for this step.
2) 2-Dehydro-3-deoxy-D-arabino-heptonate 7-phosphate => 3-Dehydroquinate. Reaction R03083. No gene is listed for this step.
3) 3-Dehydroquinate => 3-Dehydroshikimate. 3-Dehydroquinate <=> 3-Dehydroshikimate + H2O (R03084, EC 4.2.1.10). Catalysed by 3-dehydroquinate dehydratase I: MSWH1_0051.
4) 3-Dehydroshikimate => Shikimate. Shikimate + NADP+ <=> 3-Dehydroshikimate + NADPH + H+ (R02413, EC 1.1.1.25). Catalysed by shikimate dehydrogenase: MSWH1_0050.
5) Shikimate => Shikimate 3-phosphate. ATP + Shikimate <=> ADP + Shikimate 3-phosphate (R02412, EC 2.7.1.71). Catalysed by shikimate kinase: MSWH1_2023, MSWH1_2165.
6) Shikimate 3-phosphate => 5-O-(1-Carboxyvinyl)-3-phosphoshikimate. Phosphoenolpyruvate + Shikimate 3-phosphate <=> Orthophosphate + 5-O-(1-Carboxyvinyl)-3-phosphoshikimate (R03460, EC 2.5.1.19). Catalysed by 3-phosphoshikimate 1-carboxyvinyltransferase: MSWH1_0091.
7) 5-O-(1-Carboxyvinyl)-3-phosphoshikimate => Chorismate. 5-O-(1-Carboxyvinyl)-3-phosphoshikimate <=> Chorismate + Orthophosphate (R01714, EC 4.2.3.5). Catalysed by chorismate synthase: MSWH1_2672.

[Phenylalanine biosynthesis, chorismate => phenylpyruvate => phenylalanine (module M00024, partly present)]
1) Chorismate <=> Prephenate (R01715, EC 5.4.99.5). Catalysed by chorismate mutase: MSWH1_2166.
2) Prephenate => Phenylpyruvate. Prephenate <=> Phenylpyruvate + H2O + CO2 (R01373, EC 4.2.1.51). Catalysed by prephenate dehydratase: MSWH1_0922.
3) Phenylpyruvate => L-Phenylalanine. L-Phenylalanine + 2-Oxoglutarate <=> Phenylpyruvate + L-Glutamate (R00694, EC 2.6.1.1, 2.6.1.9). Catalysed by aspartate aminotransferase: MSWH1_1178, MSWH1_2159; histidinol-phosphate aminotransferase: MSWH1_3104.

[Tyrosine biosynthesis, chorismate => HPP => tyrosine (module M00025, partly present)]
1) Chorismate => Prephenate. Reaction R01715 (MSWH1_2166), as in step 1 of module M00024.
2) Prephenate => 3-(4-Hydroxyphenyl)pyruvate. Prephenate + NAD+ <=> 3-(4-Hydroxyphenyl)pyruvate + CO2 + NADH + H+ (R01728, EC 1.3.1.12). Catalysed by prephenate dehydrogenase: MSWH1_0049.
3) 3-(4-Hydroxyphenyl)pyruvate => L-Tyrosine. L-Tyrosine + 2-Oxoglutarate <=> 3-(4-Hydroxyphenyl)pyruvate + L-Glutamate (R00734, EC 2.6.1.1, 2.6.1.9). Catalysed by aspartate aminotransferase: MSWH1_1178, MSWH1_2159; histidinol-phosphate aminotransferase: MSWH1_3104.

[Further reactions]
N-Succinyl-2-L-amino-6-oxoheptanedioate => N-Succinyl-LL-2,6-diaminoheptanedioate. N-Succinyl-LL-2,6-diaminoheptanedioate + 2-Oxoglutarate <=> N-Succinyl-2-L-amino-6-oxoheptanedioate + L-Glutamate (R04475, EC 2.6.1.17). Catalysed by acetylornithine/N-succinyldiaminopimelate aminotransferase: MSWH1_3103.
L-Methionine => S-Adenosyl-L-methionine. Orthophosphate + Diphosphate + S-Adenosyl-L-methionine <=> ATP + L-Methionine + H2O (R00177, EC 2.5.1.6). Catalysed by S-adenosylmethionine synthetase: MSWH1_0152, MSWH1_2321.
2-Oxoglutarate + Acetyl-CoA => (R)-2-Hydroxybutane-1,2,4-tricarboxylate. Acetyl-CoA + H2O + 2-Oxoglutarate <=> (R)-2-Hydroxybutane-1,2,4-tricarboxylate + CoA (R00271, EC 2.3.3.14). Catalysed by methanogen homocitrate synthase: MSWH1_1527.
(R)-2-Hydroxybutane-1,2,4-tricarboxylate => (Z)-But-1-ene-1,2,4-tricarboxylate. (R)-2-Hydroxybutane-1,2,4-tricarboxylate <=> (Z)-But-1-ene-1,2,4-tricarboxylate + H2O (R03444, EC 4.2.1.114). Catalysed by methanogen homoaconitase large subunit: MSWH1_0957; methanogen homoaconitase small subunit: MSWH1_0826.
(Z)-But-1-ene-1,2,4-tricarboxylate => Homoisocitrate. Homoisocitrate <=> (Z)-But-1-ene-1,2,4-tricarboxylate + H2O (R04371, EC 4.2.1.114). Catalysed by methanogen homoaconitase large subunit: MSWH1_0957; methanogen homoaconitase small subunit: MSWH1_0826.
(R)-2-Hydroxybutane-1,2,4-tricarboxylate <=> Homoisocitrate (R09720, EC 4.2.1.114). Catalysed by methanogen homoaconitase large subunit: MSWH1_0957; methanogen homoaconitase small subunit: MSWH1_0826.
Homoisocitrate => 2-Oxoadipate. Homoisocitrate + NAD+ <=> 2-Oxoadipate + CO2 + NADH + H+ (R01934, EC 1.1.1.87). Catalysed by methanogen homoisocitrate dehydrogenase: MSWH1_0829.
O-Phospho-L-homoserine => L-Threonine. O-Phospho-L-homoserine + H2O <=> L-Threonine + Orthophosphate (R01466, EC 4.2.3.1). Catalysed by threonine synthase: MSWH1_2169.
D-Fructose 1,6-bisphosphate <=> D-Glyceraldehyde 3-phosphate. D-Fructose 1,6-bisphosphate <=> Glycerone phosphate + D-Glyceraldehyde 3-phosphate (R01068, EC 4.1.2.13). Catalysed by fructose-bisphosphate aldolase / 6-deoxy-5-ketofructose 1-phosphate synthase: MSWH1_0770; fructose-bisphosphate aldolase / 2-amino-3,7-dideoxy-D-threo-hept-6-ulosonate synthase: MSWH1_0053, MSWH1_0299.
L-Arogenate => L-Phenylalanine. L-Arogenate <=> L-Phenylalanine + H2O + CO2 (R00691, EC 4.2.1.51). Catalysed by prephenate dehydratase: MSWH1_0922.
D-Ribose 5-phosphate => 5-Phospho-alpha-D-ribose 1-diphosphate. ATP + D-Ribose 5-phosphate <=> AMP + 5-Phospho-alpha-D-ribose 1-diphosphate (R01049, EC 2.7.6.1). Catalysed by ribose-phosphate pyrophosphokinase: MSWH1_2220.
Pyruvate => Oxaloacetate. ATP + Pyruvate + HCO3- <=> ADP + Orthophosphate + Oxaloacetate (R00344, EC 6.4.1.1). Catalysed by pyruvate carboxylase subunit A: MSWH1_0426; pyruvate carboxylase subunit B: MSWH1_0425.
3-Methyl-2-oxobutanoic acid => alpha-Isopropylmalate. alpha-Isopropylmalate + CoA <=> Acetyl-CoA + 3-Methyl-2-oxobutanoic acid + H2O (R01213, EC 2.3.3.13). Catalysed by 2-isopropylmalate synthase: MSWH1_0033.
alpha-Isopropylmalate => (2R,3S)-3-Isopropylmalate. (2R,3S)-3-Isopropylmalate <=> alpha-Isopropylmalate (R10170, EC 4.2.1.33). Catalysed by 3-isopropylmalate/(R)-2-methylmalate dehydratase large subunit: MSWH1_2153; 3-isopropylmalate/(R)-2-methylmalate dehydratase small subunit: MSWH1_0139.
(2R,3S)-3-Isopropylmalate => 4-Methyl-2-oxopentanoate. (2R,3S)-3-Isopropylmalate + NAD+ <=> 4-Methyl-2-oxopentanoate + CO2 + NADH + H+ (R10052, EC 1.1.1.85). Catalysed by 3-isopropylmalate dehydrogenase: MSWH1_0138.
L-Aspartate <=> Oxaloacetate. L-Aspartate + 2-Oxoglutarate <=> Oxaloacetate + L-Glutamate (R00355, EC 2.6.1.1). Catalysed by aspartate aminotransferase: MSWH1_1178, MSWH1_2159.
L-Aspartate => L-Asparagine. ATP + L-Aspartate + L-Glutamine + H2O <=> AMP + Diphosphate + L-Asparagine + L-Glutamate (R00578, EC 6.3.5.4). Catalysed by asparagine synthase (glutamine-hydrolysing): MSWH1_1550.
L-Glutamate => L-Glutamine. ATP + L-Glutamate + Ammonia <=> ADP + Orthophosphate + L-Glutamine (R00253, EC 6.3.1.2). Catalysed by glutamine synthetase: MSWH1_1321, MSWH1_2846.
L-Glutamine => L-Glutamate. 2 L-Glutamate + NADP+ <=> L-Glutamine + 2-Oxoglutarate + NADPH + H+ (R00114, EC 1.4.1.13). Catalysed by glutamate synthase (NADPH) small chain: MSWH1_0813.
Glycine <=> L-Serine. 5,10-Methylenetetrahydrofolate + Glycine + H2O <=> Tetrahydrofolate + L-Serine (R00945, EC 2.1.2.1). Catalysed by glycine hydroxymethyltransferase: MSWH1_0638.
D-Fructose 6-phosphate <=> D-Fructose 1,6-bisphosphate. ADP + D-Fructose 6-phosphate <=> AMP + D-Fructose 1,6-bisphosphate (R05805, EC 2.7.1.146). Catalysed by ADP-dependent phosphofructokinase/glucokinase: MSWH1_2360, MSWH1_2361.
(S)-1-Pyrroline-5-carboxylate => L-Proline. L-Proline + NAD+ <=> (S)-1-Pyrroline-5-carboxylate + NADH + H+ (R01248, EC 1.5.1.2). Catalysed by pyrroline-5-carboxylate reductase: MSWH1_0565.
L-Histidinol => L-Histidine. L-Histidinol + 2 NAD+ + H2O <=> L-Histidine + 2 NADH + 2 H+ (R01158, EC 1.1.1.23). Catalysed by histidinol dehydrogenase: MSWH1_0620.
L-Leucine <=> 4-Methyl-2-oxopentanoate. L-Leucine + 2-Oxoglutarate <=> 4-Methyl-2-oxopentanoate + L-Glutamate (R01090, EC 2.6.1.42). Catalysed by branched-chain amino acid aminotransferase: MSWH1_2944.

[Modules complete in this genome]
Valine/isoleucine biosynthesis, pyruvate => valine / 2-oxobutanoate => isoleucine (M00019)
Serine biosynthesis, glycerate-3P => serine (M00020)
Tryptophan biosynthesis, chorismate => tryptophan (M00023)
Ornithine biosynthesis, glutamate => ornithine (M00028)
Citrate cycle, first carbon oxidation, oxaloacetate => 2-oxoglutarate (M00010)
Glycolysis, core module involving three-carbon compounds (M00002)
PRPP biosynthesis, ribose-5P => PRPP (M00005)
Proline biosynthesis, glutamate => proline (M00015)
Isoleucine biosynthesis, pyruvate => 2-oxobutanoate (M00535)
2-Oxocarboxylic acid chain extension, 2-oxoglutarate => 2-oxoadipate => 2-oxopimelate => 2-oxosuberate (M00608)
Pentose phosphate pathway, archaea, fructose-6P => ribose-5P (M00580)
Leucine biosynthesis, 2-oxoisovalerate => 2-oxoisocaproate (M00432)
Arginine biosynthesis, ornithine => arginine (M00844)
